SRR9206222.asm1 (Gibbons-Lab/2021_microbiome_course_data): Inorganic Ion Transport and Metabolism
Organism: an organism or community that the file does not name
57 reactions and 53 genes.
The model file names no subsystems; reactions are grouped by the subsystem or pathway that their identifiers have in BiGG, VMH, KEGG or MetaCyc, so a group may be only a fragment of its pathway.

1. Calcium / sodium antiporter (1:1)
   Calcium [cytosol] + Sodium [periplasm] <=> Calcium [periplasm] + Sodium [cytosol]
   Genes: k141_91_139

2. Cyanide sulfurtransferase (periplasmic), EC 2.8.1.1
   Hydrogen cyanide + Thiosulfate => H+ + Sulfite + Thiocyanate  (periplasm)
   Genes: k141_59_26

3. 23dhbsz3  Fe III import
   2-3-dihydroxybenzoylserine trimer-Fe-III [extracellular space] + H+ [periplasm] => 2-3-dihydroxybenzoylserine trimer-Fe-III [periplasm] + H+ [cytosol]
   Genes: k141_16_35

4. 23dhbsz3 Fe III transport via ABC system periplasm
   ATP [cytosol] + 2-3-dihydroxybenzoylserine trimer-Fe-III [periplasm] + H2O [cytosol] => ADP [cytosol] + 2-3-dihydroxybenzoylserine trimer-Fe-III [cytosol] + H+ [cytosol] + Phosphate [cytosol]
   Genes: k141_102_48 and k141_65_69

5. Fe3dhbzs3 Fe III reduction and offloading
   Flavin adenine dinucleotide reduced + 2 2-3-dihydroxybenzoylserine trimer-Fe-III => 2 2-3-dihydroxybenzoylserine trimer + Flavin adenine dinucleotide oxidized + 2 Fe2+ + 4 H+  (cytosol)

6. 23DHBS polymer hydrolase
   2-3-dihydroxybenzoylserine trimer + H2O => 2-3-dihydroxybenzoylserine dimer + 2,3-dihydroxybenzoylserine + H+  (cytosol)

7. 23DHBS polymer hydrolase
   2-3-dihydroxybenzoylserine dimer + H2O => 2 2,3-dihydroxybenzoylserine + H+  (cytosol)

8. Iron (II) transport via ABC system (periplasm)
   ATP [cytosol] + Fe2+ [periplasm] + H2O [cytosol] => ADP [cytosol] + Fe2+ [cytosol] + H+ [cytosol] + Phosphate [cytosol]
   Genes: k141_52_37 or (k141_102_48 and k141_98_53)

9. Iron (II) transport in via proton symport (periplasm)
   Fe2+ [periplasm] + H+ [periplasm] => Fe2+ [cytosol] + H+ [cytosol]
   Genes: k141_68_389

10. Iron (+2) transport in via permease (no H+)
   Fe2+ [periplasm] => Fe2+ [cytosol]
   Genes: k141_18_159

11. Iron transport from ferric-dicitrate via ABC system (periplasm)
   ATP [cytosol] + Fe(III)dicitrate [periplasm] + H2O [cytosol] => ADP [cytosol] + 2 Citrate [cytosol] + Iron (Fe3+) [cytosol] + H+ [cytosol] + Phosphate [cytosol]
   Genes: k141_65_70 or (k141_102_48 and k141_65_69) or (k141_102_49 and k141_61_6)

12. Fe-enterobactin transport via ABC system (periplasm), EC 3.6.3.34
   ATP [cytosol] + Fe-enterobactin [periplasm] + H2O [cytosol] => ADP [cytosol] + Fe-enterobactin [cytosol] + H+ [cytosol] + Phosphate [cytosol]
   Genes: k141_102_48 and k141_65_69

13. Fe-enterobactin reduction (Fe(III)-unloading)
   Flavin adenine dinucleotide reduced + 2 Fe-enterobactin => 2 Enterochelin + Flavin adenine dinucleotide oxidized + 2 Fe2+ + 2 H+  (cytosol)

14. Enterochelin transport (secretion periplasm)
   Enterochelin [periplasm] + H+ [periplasm] => Enterochelin [extracellular space] + H+ [cytosol]

15. Ferroxidase, EC 1.16.3.1
   4 Fe2+ + 4 H+ + O2 => 4 Iron (Fe3+) + 2 H2O  (periplasm)

16. Iron (III) transport via ABC system (periplasm to cytoplasm), EC 3.6.3.30
   ATP [cytosol] + Iron (Fe3+) [periplasm] + H2O [cytosol] => ADP [cytosol] + Iron (Fe3+) [cytosol] + H+ [cytosol] + Phosphate [cytosol]
   Genes: k141_61_6 or k141_68_91 or (k141_60_92 and k141_61_6)

17. Mercury (Hg+2) ABC transporter (periplasm)
   ATP [cytosol] + H2O [cytosol] + Mercury charged 2 [cytosol] => ADP [cytosol] + H+ [cytosol] + Mercury charged 2 [periplasm] + Phosphate [cytosol]
   Genes: k141_59_3

18. Magnesium (+2) transport in via diffusion
   Magnesium [periplasm] => Magnesium [cytosol]
   Genes: k141_21_161 or k141_54_163

19. Magnesium (Mg+2) ABC transporter (ubtake, periplasm), EC 3.6.3.2
   ATP [cytosol] + H2O [cytosol] + Magnesium [periplasm] => ADP [cytosol] + H+ [cytosol] + Magnesium [cytosol] + Phosphate [cytosol]
   Genes: k141_21_161 or k141_58_13

20. Manganese transport in via permease (no H+)
   Manganese [periplasm] => Manganese [cytosol]
   Genes: k141_18_159

21. Manganese Mn2 transport via ABC system periplasm, EC 3.6.3.35
   ATP [cytosol] + H2O [cytosol] + Manganese [periplasm] => ADP [cytosol] + H+ [cytosol] + Manganese [cytosol] + Phosphate [cytosol]
   Genes: k141_102_48 or k141_60_140 or k141_60_233 or k141_91_331 or (k141_102_48 and k141_98_53)

22. Sodium transport out via proton antiport (cytoplasm to periplasm)
   H+ [periplasm] + Sodium [cytosol] => H+ [cytosol] + Sodium [periplasm]
   Genes: k141_54_244 or k141_54_54 or k141_83_49

23. Ammonia reversible transport (periplasm)
   Ammonium [periplasm] <=> Ammonium [cytosol]
   Genes: none (spontaneous)

24. O2 transport via diffusion (periplasm)
   O2 [periplasm] <=> O2 [cytosol]
   Genes: none (spontaneous)

25. Phosphate reversible transport via symport (periplasm)
   H+ [periplasm] + Phosphate [periplasm] => H+ [cytosol] + Phosphate [cytosol]
   Genes: k141_54_194

26. Phosphate export via facillated diffusion (periplasm)
   Phosphate [cytosol] => Phosphate [periplasm]
   Genes: k141_58_9

27. Phosphate transport via ABC system (uptake, periplasm), EC 3.6.3.27
   ATP [cytosol] + H2O [cytosol] + Phosphate [periplasm] => ADP [cytosol] + H+ [cytosol] + 2 Phosphate [cytosol]
   Genes: k141_103_23 and k141_103_24 and k141_103_25

28. Salmochelin S4 Fe III transport via ABC system periplasm
   ATP [cytosol] + H2O [cytosol] + Salmochelin-S4-Fe-III [periplasm] => ADP [cytosol] + H+ [cytosol] + Phosphate [cytosol] + Salmochelin-S4-Fe-III [cytosol]
   Genes: k141_102_48 and k141_65_69

29. Salmochelin S4 Fe III reduction Fe III unloading
   Flavin adenine dinucleotide reduced + 2 Salmochelin-S4-Fe-III => Flavin adenine dinucleotide oxidized + 2 Fe2+ + 4 H+ + 2 Salmochelin-S4  (cytosol)

30. Salmochelin S4 transport secretion periplasm
   H+ [periplasm] + Salmochelin-S4 [periplasm] => H+ [cytosol] + Salmochelin-S4 [extracellular space]

31. Selenite transport via diffusion, cytosol
   Selenite [extracellular space] <=> Selenite [cytosol]

32. Selenatenate transport via ABC system (periplasm)
   ATP [cytosol] + H2O [cytosol] + Selenate [periplasm] => ADP [cytosol] + H+ [cytosol] + Phosphate [cytosol] + Selenate [cytosol]
   Genes: k141_18_104 or k141_61_6 or k141_67_4 or k141_98_68

33. SELt
   Selenate [extracellular space] <=> Selenate [cytosol]

34. Selenate transport via proton symport (periplasm)
   2 H+ [periplasm] + Selenate [periplasm] => 2 H+ [cytosol] + Selenate [cytosol]
   Genes: k141_18_104

35. Selenite ABC transporter (periplasm)
   ATP [cytosol] + H2O [cytosol] + Selenite [periplasm] => ADP [cytosol] + H+ [cytosol] + Phosphate [cytosol] + Selenite [cytosol]
   Genes: k141_18_104

36. Selenite transport via proton symport (periplasm)
   H+ [periplasm] + Selenite [periplasm] => H+ [cytosol] + Selenite [cytosol]
   Genes: k141_18_104

37. Sulfate transport in via proton symport (periplasm to cytoplasm)
   H+ [periplasm] + Sulfate [periplasm] => H+ [cytosol] + Sulfate [cytosol]
   Genes: k141_91_280

38. Sulfate transport via ABC system (periplasm), EC 3.6.3.25
   ATP [cytosol] + H2O [cytosol] + Sulfate [periplasm] => ADP [cytosol] + H+ [cytosol] + Phosphate [cytosol] + Sulfate [cytosol]
   Genes: k141_18_104 or k141_21_8 or k141_52_74 or k141_67_4 or (k141_103_24 and k141_52_74)

39. Thiosulfate transport via ABC system (periplasm), EC 3.6.3.25
   ATP [cytosol] + H2O [cytosol] + Thiosulfate [periplasm] => ADP [cytosol] + H+ [cytosol] + Phosphate [cytosol] + Thiosulfate [cytosol]
   Genes: k141_18_104 or k141_21_8 or k141_67_4

40. Cadmium (Cd+2) ABC transporter (periplasm), EC 3.6.3.3, 3.6.3.46
   ATP [cytosol] + Cadmium [cytosol] + H2O [cytosol] => ADP [cytosol] + Cadmium [periplasm] + H+ [cytosol] + Phosphate [cytosol]
   Genes: k141_59_3

41. Cadmium (+2) transport in via permease (no H+)
   Cadmium [periplasm] => Cadmium [cytosol]
   Genes: k141_18_159

42. Chloride transport out via proton antiport (2:1) (periplasm)
   2 Chloride [cytosol] + H+ [periplasm] => 2 Chloride [periplasm] + H+ [cytosol]
   Genes: k141_21_94 or k141_54_185

43. Chloride ion transport in via diffusion (periplasm)
   Chloride [periplasm] => Chloride [cytosol]

44. Cobalt (Co+2) ABC transporter (periplasm)
   ATP [cytosol] + Co2+ [cytosol] + H2O [cytosol] => ADP [cytosol] + Co2+ [periplasm] + H+ [cytosol] + Phosphate [cytosol]
   Genes: k141_59_3 or k141_61_6

45. Cobalt transport in via permease (no H+)
   Co2+ [periplasm] => Co2+ [cytosol]
   Genes: k141_18_159 or k141_54_163

46. Cobalt II transport via ABC system periplasm I
   ATP [cytosol] + Co2+ [periplasm] + H2O [cytosol] => ADP [cytosol] + Co2+ [cytosol] + H+ [cytosol] + Phosphate [cytosol]
   Genes: k141_60_228 or k141_61_6

47. Copper (Cu+2) ABC transporter (periplasm), EC 3.6.3.4
   ATP [cytosol] + Copper [cytosol] + H2O [cytosol] => ADP [cytosol] + Copper [periplasm] + H+ [cytosol] + Phosphate [cytosol]
   Genes: k141_59_3 or k141_60_41

48. Copper transport in via permease (no H+)
   Copper [periplasm] => Copper [cytosol]
   Genes: k141_18_159

49. Potassium ABC transporter (periplasm), EC 3.6.3.10, 3.6.3.12
   ATP [cytosol] + H2O [cytosol] + Potassium [periplasm] => ADP [cytosol] + H+ [cytosol] + Potassium [cytosol] + Phosphate [cytosol]
   Genes: (k141_88_3 and k141_88_4) or (k141_88_3 and k141_88_4 and k141_88_5) or (k141_88_3 and k141_88_4 and k141_88_5 and k141_88_7)

50. Potassium transport out via proton antiport (periplasm)
   H+ [periplasm] + Potassium [cytosol] => H+ [cytosol] + Potassium [periplasm]
   Genes: k141_37_126 or k141_54_244 or k141_68_267 or k141_81_27

51. Potassium transport in via proton symport (periplasm)
   H+ [periplasm] + Potassium [periplasm] => H+ [cytosol] + Potassium [cytosol]
   Genes: k141_37_117 or k141_54_178 or k141_54_320 or (k141_37_116 and k141_37_117)

52. Nickle (Ni+2) ABC transporter (periplasm), EC 3.6.3.24
   ATP [cytosol] + H2O [cytosol] + Nickel [cytosol] => ADP [cytosol] + H+ [cytosol] + Nickel [periplasm] + Phosphate [cytosol]
   Genes: k141_59_3 or k141_65_22

53. Nickel (+2) transport in via permease (no H+)
   Nickel [periplasm] => Nickel [cytosol]
   Genes: k141_54_163

54. Nickel transport via ABC system (uptake, periplasm), EC 3.6.3.24
   ATP [cytosol] + H2O [cytosol] + Nickel [periplasm] => ADP [cytosol] + H+ [cytosol] + Nickel [cytosol] + Phosphate [cytosol]
   Genes: k141_61_6 or k141_65_22 or k141_91_486 or k141_97_1

55. Zinc (Zn+2) ABC transporter, efflux (periplasm), EC 3.6.3.5
   ATP [cytosol] + H2O [cytosol] + Zinc [cytosol] => ADP [cytosol] + H+ [cytosol] + Phosphate [cytosol] + Zinc [periplasm]
   Genes: k141_59_3

56. Zinc transport in via permease (no H+)
   Zinc [periplasm] => Zinc [cytosol]
   Genes: k141_18_159

57. Zinc (Zn+2) transport via ABC system (periplasm), EC 3.6.3.5
   ATP [cytosol] + H2O [cytosol] + Zinc [periplasm] => ADP [cytosol] + H+ [cytosol] + Phosphate [cytosol] + Zinc [cytosol]
   Genes: k141_60_140 or k141_91_331 or (k141_91_331 and k141_98_53)

Genes: k141_91_139, k141_59_3, k141_18_159, k141_21_94, k141_54_185, k141_61_6, k141_54_163, k141_60_41, k141_59_26, k141_60_228, k141_102_48, k141_65_69, k141_16_35, k141_52_37, k141_98_53, k141_68_389, k141_65_70, k141_102_49, k141_68_91, k141_60_92, k141_88_3, k141_88_4, k141_88_5, k141_88_7, k141_37_117, k141_54_178, k141_54_320, k141_37_116, k141_37_126, k141_54_244, k141_68_267, k141_81_27, k141_21_161, k141_58_13, k141_60_140, k141_60_233, k141_91_331, k141_54_54, k141_83_49, k141_65_22, k141_91_486, k141_97_1, k141_54_194, k141_58_9, k141_103_23, k141_103_24, k141_103_25, k141_18_104, k141_67_4, k141_98_68, k141_91_280, k141_21_8, k141_52_74